Sulfur metabolism - Staphylococcus aureus subsp. aureus JKD6008 (MRSA/VISA)
KEGG pathway suk00920
Organism: Staphylococcus aureus subsp. aureus JKD6008 (MRSA/VISA) (Prokaryotes > Bacteria > Bacilli > Staphylococcus)
Genes are placed on KEGG's reference pathway by orthology. The organism may not use every step.
Class: Metabolism > Energy metabolism

Sulfur is an essential element for life and the metabolism of organic sulfur compounds plays an important role in the global sulfur cycle. Sulfur occurs in various oxidation states ranging from +6 in sulfate to -2 in sulfide (H2S). Sulfate reduction can occur in both an energy consuming assimilatory pathway and an energy producing dissimilatory pathway. The assimilatory pathway, which is found in a wide range of organisms, produces reduced sulfur compounds for the biosynthesis of S-containing amino acids and does not lead to direct excretion of sulfide. In the dissimilatory pathway, which is restricted to obligatory anaerobic bacterial and archaeal lineages, sulfate (or sulfur) is the terminal electron acceptor of the respiratory chain producing large quantities of inorganic sulfide. Both pathways start from the activation of sulfate by reaction with ATP to form adenylyl sulfate (APS). In the assimilatory pathway APS is converted to 3'-phosphoadenylyl sulfate (PAPS) and then reduced to sulfite, and sulfite is further reduced to sulfide by the assimilatory sulfite reductase. In the dissimilatory pathway APS is directly reduced to sulfite, and sulfite is further reduced to sulfide by the dissimilatory sulfite reductase. The capacity for oxidation of sulfur is quite widespread among bacteria and archaea, comprising phototrophs and chemolithoautotrophs. The SOX (sulfur-oxidation) system is a well-known sulfur oxidation pathway and is found in both photosynthetic and non-photosynthetic sulfur-oxidizing bacteria. Green sulfur bacteria and purple sulfur bacteria carry out anoxygenic photosynthesis with reduced sulfur compounds such as sulfide and elemental sulfur, as well as thiosulfate (in some species with the SOX system), as the electron donor for photoautotrophic growth. In some chemolithoautotrophic sulfur oxidizers (such as Thiobacillus denitrificans), it has been suggested that dissimilatory sulfur reduction enzymes operate in the reverse direction, forming a sulfur oxidation pathway from sulfite to APS and then to sulfate.

## Cysteine biosynthesis, serine => cysteine (module M00021, complete in this genome)
1) L-Serine => O-Acetyl-L-serine. L-Serine + Acetyl-CoA <=> O-Acetyl-L-serine + CoA (R00586, EC 2.3.1.30). Catalysed by serine O-acetyltransferase: cysE (SAA6008_00535).
2) O-Acetyl-L-serine + Hydrogen sulfide => L-Cysteine. O-Acetyl-L-serine + Hydrogen sulfide <=> L-Cysteine + Acetate (R00897, EC 2.5.1.47). Catalysed by cysteine synthase: cysK (SAA6008_00518).

## Further reactions
- Sulfite <=> Hydrogen sulfide. Hydrogen sulfide + 3 NADP+ + 3 H2O <=> Sulfite + 3 NADPH + 3 H+ (R00858, EC 1.8.1.2). Catalysed by sulfite reductase (NADPH) flavoprotein alpha-component: cysJ (SAA6008_02678).
- 3'-Phosphoadenylyl sulfate => Adenylyl sulfate. 3'-Phosphoadenylyl sulfate + H2O <=> Adenylyl sulfate + Orthophosphate (R00508, EC 3.1.3.7). Catalysed by bifunctional oligoribonuclease and PAP phosphatase NrnA: SAA6008_01672.
- O-Succinyl-L-homoserine + Hydrogen sulfide => Succinate + L-Homocysteine. O-Succinyl-L-homoserine + Hydrogen sulfide <=> L-Homocysteine + Succinate (R01288, EC 2.5.1.48). Catalysed by cystathionine gamma-synthase: SAA6008_00336.
- L-Homocysteine => Hydrogen sulfide. L-Homocysteine + H2O <=> Hydrogen sulfide + Ammonia + 2-Oxobutanoate (R01283, EC 4.4.1.2). Catalysed by cystathionine gamma-lyase / homocysteine desulfhydrase: metB (SAA6008_00464).
- L-Homoserine => O-Succinyl-L-homoserine. Succinyl-CoA + L-Homoserine <=> CoA + O-Succinyl-L-homoserine (R01777, EC 2.3.1.46). Catalysed by homoserine O-acetyltransferase/O-succinyltransferase: metX (SAA6008_00012).
- Alkanesulfonate => Sulfite. Alkanesulfonate + Reduced FMN + Oxygen <=> Aldehyde + FMN + Sulfite + H2O (R07210, EC 1.14.14.5). Catalysed by FMN reductase: SAA6008_00316.
- Methanesulfonic acid => Sulfite. Methanesulfonic acid + Reduced FMN + Oxygen <=> FMN + Sulfite + H2O + Formaldehyde (R10206, EC 1.14.14.34, 1.14.14.5). Catalysed by FMN reductase: SAA6008_00316.

## Compounds on the reference map, across all species
Acetate; Succinate; 3'-Phosphoadenylyl sulfate; Adenosine 3',5'-bisphosphate; Sulfate; L-Serine; Acetaldehyde; Sulfur; Sulfite; L-Cysteine; L-Homocysteine; Adenylyl sulfate; Taurine; L-Homoserine; Hydrogen sulfide; Thiosulfate; Methanethiol; Dimethyl sulfide; O-Acetyl-L-serine; O-Succinyl-L-homoserine; Trithionate; Tetrathionate; 2-(Methylthio)ethanesulfonate; S,S-Dimethyl-beta-propiothetin; 3-(Methylthio)propanoate; Dimethyl sulfone; Dimethyl sulfoxide; Methanesulfonic acid; Alkanesulfonate; Polysulfide; 3-(Methylthio)propanoyl-CoA; 3-(Methylthio)acryloyl-CoA

## Modules complete in this genome
- Cysteine biosynthesis, serine => cysteine (M00021)
